One subsystem of Oscillatoria-nigro-viridis (paromita98/RECONSTRUCTION-OF-GENOME-SCALE-METABOLIC-MODEL), a genome-scale metabolic model of an organism or community that the file does not name: 4 reactions and 1 gene.

1. CDP-choline:1,2-diacyl-sn-glycerol cholinephosphotransferase, EC 2.7.8.2, 2.7.8.16
   CDPcholine + 1,2-Diacyl-sn-glycerol => H+ + CMP + Lecithin  (cytosol)
   Genes: NC_019729_1_2773506_2774414

2. CDP-choline:1-alkyl-2-acetylglycerol cholinephosphotransferase, EC 2.7.8.2, 2.7.8.16
   CDPcholine + 1-Alkyl-2-acetyl-sn-glycerol <=> H+ + CMP + 2-Acetyl-1-alkyl-sn-glycero-3-phosphocholine  (cytosol)
   Genes: NC_019729_1_2773506_2774414

3. CMP-N-trimethyl-2-aminoethylphosphonate:1,2-diacylglycerol cholinephosphotransferase, EC 2.7.8.2, 2.7.8.16
   CMP-2-trimethylaminoethylphosphonate + 1,2-Diacyl-sn-glycerol <=> H+ + CMP + Diacylglyceryl-2-trimethylaminoethylphosphonate  (cytosol)
   Genes: NC_019729_1_2773506_2774414

4. rxn07266, EC 2.7.8.2, 2.7.8.16
   CDPcholine + 1-Alkyl-2-acylglycerol <=> H+ + CMP + 1-Radyl-2-acyl-sn-glycero-3-phosphocholine  (cytosol)
   Genes: NC_019729_1_2773506_2774414

Subsystem: ricinoleate biosynthesis